Nitrotoluene degradation in Dietzia maris
Subsystem of 37915.26 (emmamglass/ProbioticsAndWomensHealth), a genome-scale metabolic model of Dietzia maris. It holds 3 reactions and 1 gene.
The model file names no subsystems; reactions are grouped by the subsystem or pathway that their identifiers have in BiGG, VMH, KEGG or MetaCyc, so a group may be only a fragment of its pathway.
Identifiers like bwe:BcerKBAB4_3333 are KEGG genes, often of other species, which seem to stand in for this genome's matching genes.

- Trinitrotoluene + 2 NADPH + 2 H+ ⇌ 4-Hydroxylamino-2,6-dinitrotoluene + H2O + 2 NADP in the cytosol. rxn07804 (EC 1.-.-.-), encoded by bwe:BcerKBAB4_3333.
- 2 NADH + 2 H+ + Trinitrotoluene ⇌ H2O + 2 NAD + 4-Hydroxylamino-2,6-dinitrotoluene in the cytosol. rxn07807 (EC 1.-.-.-), encoded by bwe:BcerKBAB4_3333.
- 2 NADH + 2 H+ + Trinitrotoluene ⇌ 2-Hydroxylamino-4,6-dinitrotoluene + H2O + 2 NAD in the cytosol. rxn07832 (EC 1.-.-.-), encoded by bwe:BcerKBAB4_3333.